Lysine metabolism in an organism or community that the file does not name
Subsystem of SRR9220252.asm1 (Gibbons-Lab/2021_microbiome_course_data), a genome-scale metabolic model of an organism or community that the file does not name. It holds 5 reactions and 4 genes.
The model file names no subsystems; reactions are grouped by the subsystem or pathway that their identifiers have in BiGG, VMH, KEGG or MetaCyc, so a group may be only a fragment of its pathway.

reaction | equation | compartment | EC | gene rule | PMID
L-aminoadipate-semialdehyde dehydrogenase (NADH) | L 2 Aminoadipate 6 semialdehyde + H2O + NAD+ => L 2 Aminoadipate + 2 H+ + NADH | cytosol | 1.2.1.31 | - | -
2 aminoadipate transaminase | 2 Oxoadipate + L-Glutamate <=> L 2 Aminoadipate + 2-Oxoglutarate | cytosol | 2.6.1.39 | k141_17_4 or k141_22_48 or k141_74_150 | -
5-aminopentanoate:2-oxoglutarate aminotransferase | 5-Aminopentanoate + 2-Oxoglutarate <=> L-Glutamate + 5-Oxopentanoate | cytosol | 2.6.1.48 | - | -
Glutarate-semialdehyde:NAD+ oxidoreductase | H2O + NAD+ + 5-Oxopentanoate <=> Glutarate + 2 H+ + NADH | cytosol | 1.2.1.20 | - | -
Glutaryl-CoA synthetase | ATP + CoA + Glutarate => ADP + Glutaryl-CoA mitochondria + Phosphate | cytosol | 6.2.1.6 | k141_22_28 | -